(R)- and (S)-3-hydroxybutanoate biosynthesis (engineered) in an organism or community that the file does not name
Subsystem of L_acidophilus_NCFM (cumbof/muODE), a genome-scale metabolic model of an organism or community that the file does not name. It holds 20 reactions and 1 gene.

1. Succinyl-CoA:acetyl-CoA C-acyltransferase (rxn00598_c0), EC 2.3.1.16, 2.3.1.9
   CoA + 3-Oxoadipyl-CoA -> Acetyl-CoA + Succinyl-CoA  (cytosol)
   Genes: NC_006814_3_598
   KEGG R00829; MetaNetX MNXR94967

2. Acetyl-CoA:acetyl-CoA C-acetyltransferase (rxn00178_c0), EC 2.3.1.16, 2.3.1.9
   2 Acetyl-CoA <-> CoA + Acetoacetyl-CoA  (cytosol)
   Genes: NC_006814_3_598
   KEGG R00238; MetaNetX MNXR95194

3. acetyl-CoA:propanoyl-CoA 2-C-acetyltransferase (rxn00676_c0), EC 2.3.1.16, 2.3.1.9
   Acetyl-CoA + Propionyl-CoA <-> CoA + 2-Methylacetoacetyl-CoA  (cytosol)
   Genes: NC_006814_3_598
   KEGG R00927; MetaNetX MNXR95195

4. butanoyl-CoA:acetyl-CoA C-butanoyltransferase (rxn00874_c0), EC 2.3.1.16, 2.3.1.9
   Acetyl-CoA + Butyryl-CoA <-> CoA + 3-Oxohexanoyl-CoA  (cytosol)
   Genes: NC_006814_3_598
   KEGG R01177; MetaNetX MNXR95196

5. Octanoyl-CoA:acetyl-CoA C-acyltransferase (rxn02680_c0), EC 2.3.1.16, 2.3.1.9
   Acetyl-CoA + Octanoyl-CoA <-> CoA + 3-Oxodecanoyl-CoA  (cytosol)
   Genes: NC_006814_3_598
   KEGG R03778; MetaNetX MNXR95198

6. myristoyl-CoA:acetylCoA C-myristoyltransferase (rxn02804_c0), EC 2.3.1.16, 2.3.1.9
   Acetyl-CoA + Myristoyl-CoA <-> CoA + 3-Oxopalmitoyl-CoA  (cytosol)
   Genes: NC_006814_3_598
   KEGG R03991; MetaNetX MNXR95203

7. Decanoyl-CoA:acetyl-CoA C-acyltransferase (rxn03243_c0), EC 2.3.1.16, 2.3.1.9
   Acetyl-CoA + Decanoyl-CoA <-> CoA + 3-Oxododecanoyl-CoA  (cytosol)
   Genes: NC_006814_3_598
   KEGG R04742; MetaNetX MNXR95200

8. Hexanoyl-CoA:acetyl-CoA C-acyltransferase (rxn03248_c0), EC 2.3.1.16, 2.3.1.9
   Acetyl-CoA + Hexanoyl-CoA <-> CoA + 3-Oxooctanoyl-CoA  (cytosol)
   Genes: NC_006814_3_598
   KEGG R04747; MetaNetX MNXR109092

9. rxn03796 (rxn03796_c0), EC 2.3.1.16, 2.3.1.9
   CoA + Benzoyl acetyl-CoA <-> H+ + Acetyl-CoA + Benzoyl-CoA  (cytosol)
   Genes: NC_006814_3_598
   KEGG R05506; MetaNetX MNXR109642

10. Acyl-CoA:acetyl-CoA C-acyltransferase (rxn05831_c0), EC 2.3.1.16, 2.3.1.9
   Acetyl-CoA + Acyl-CoA <-> CoA + 3-Oxoacyl-CoA  (cytosol)
   Genes: NC_006814_3_598
   KEGG R00391; MetaNetX MNXR100928

11. Lauroyl-CoA:acetyl-CoA C-acyltransferase (rxn06510_c0), EC 2.3.1.16, 2.3.1.9
   Acetyl-CoA + Lauroyl-CoA <-> CoA + 3-Oxotetradecanoyl-CoA  (cytosol)
   Genes: NC_006814_3_598
   KEGG R03858; MetaNetX MNXR95201

12. rxn07681 (rxn07681_c0), EC 2.3.1.16, 2.3.1.9
   Acetyl-CoA + OPC6-CoA <-> CoA + 3-Oxo-OPC8-CoA  (cytosol)
   Genes: NC_006814_3_598
   KEGG R07891; MetaNetX MNXR111474

13. rxn07685 (rxn07685_c0), EC 2.3.1.16, 2.3.1.9
   Acetyl-CoA + OPC4-CoA <-> CoA + 3-Oxo-OPC6-CoA  (cytosol)
   Genes: NC_006814_3_598
   KEGG R07895; MetaNetX MNXR111478

14. rxn07689 (rxn07689_c0), EC 2.3.1.16, 2.3.1.9
   Acetyl-CoA + (+)-7-Isojasmonic acid CoA <-> CoA + 3-Oxo-OPC4-CoA  (cytosol)
   Genes: NC_006814_3_598
   KEGG R07899; MetaNetX MNXR111482

15. rxn07727 (rxn07727_c0), EC 2.3.1.16, 2.3.1.9
   Acetyl-CoA + (4Z,7Z,10Z,13Z,16Z,19Z)-Docosahexaenoyl-CoA <-> CoA + (6Z,9Z,12Z,15Z,18Z,21Z)-3-Oxotetracosahexa-6,9,12,15,18,21-enoyl-CoA  (cytosol)
   Genes: NC_006814_3_598
   KEGG R07937; MetaNetX MNXR111520

16. rxn07743 (rxn07743_c0), EC 2.3.1.16, 2.3.1.9
   Acetyl-CoA + (4Z,7Z,10Z,13Z,16Z)-Docosapentaenoyl-CoA <-> CoA + (6Z,9Z,12Z,15Z,18Z)-3-Oxotetracosapenta-6,9,12,15,18-enoyl-CoA  (cytosol)
   Genes: NC_006814_3_598
   KEGG R07953; MetaNetX MNXR111536

17. 7-methyl-3-oxo-6-octenoyl-CoA:acetyl-CoA C-acyltransferase (rxn07880_c0), EC 2.3.1.16, 2.3.1.9
   CoA + 7-Methyl-3-oxo-6-octenoyl-CoA <-> Acetyl-CoA + 5-Methylhex-4-enoyl-CoA  (cytosol)
   Genes: NC_006814_3_598
   KEGG R08091; MetaNetX MNXR111670

18. 3-methylcrotonyl-CoA:acetyl-CoA C-acyltransferase (rxn07884_c0), EC 2.3.1.16, 2.3.1.9
   CoA + 5-Methyl-3-oxo-4-hexenoyl-CoA <-> H+ + Acetyl-CoA + Dimethylacryloyl-CoA  (cytosol)
   Genes: NC_006814_3_598
   KEGG R08095; MetaNetX MNXR111674

19. acetyl-CoA C-acyltransferase, putative / 3-ketoacyl-CoA thiolase, putative (rxn03288_c0), EC 2.3.1.16, 2.3.1.9
   CoA + 3alpha,7alpha-Dihydroxy-5beta-24-oxocholestanoyl-CoA -> Propionyl-CoA + Chenodeoxyglycocholoyl-CoA  (cytosol)
   Genes: NC_006814_3_598

20. 3-ketoacyl-CoA thiolase (rxn08767_c0), EC 2.3.1.16, 2.3.1.9
   CoA + 3-Oxostearoyl-CoA -> H+ + Acetyl-CoA + Palmitoyl-CoA  (cytosol)
   Genes: NC_006814_3_598